RNA polymerase - Flavobacterium psychrophilum V3-5
KEGG pathway fpv03020
Organism: Flavobacterium psychrophilum V3-5 (Prokaryotes > Bacteria > Bacteroidota > Flavobacterium)
Genes are placed on KEGG's reference pathway by orthology. The organism may not use every step.
Class: Genetic Information Processing > Transcription

## Genes
- rpoB (IA03_05605): DNA-directed RNA polymerase subunit beta [K03043; EC 2.7.7.6]
- IA03_05600: DNA-directed RNA polymerase subunit beta' [K03046; EC 2.7.7.6]
- IA03_06305: DNA-directed RNA polymerase subunit alpha [K03040; EC 2.7.7.6]
